Arginine and proline metabolism in an organism or community that the file does not name
Subsystem of iSB619 (mtefagh/sparseQFCA.jl), a genome-scale metabolic model of an organism or community that the file does not name. It holds 6 reactions and 28 genes.
The model file names no subsystems; reactions are grouped by the subsystem or pathway that their identifiers have in BiGG, VMH, KEGG or MetaCyc, so a group may be only a fragment of its pathway.

reaction | equation | compartment | EC | gene rule | PMID
ORNCD: Ornithine cyclodeaminase | Ornithine => Ammonium + L-Proline | cytosol | 4.3.1.12 | SA_RS00720 | -
P5CR: Pyrroline-5-carboxylate reductase | 1-Pyrroline-5-carboxylate + 2 H+ + NADPH => NADP+ + L-Proline | cytosol | 1.5.1.2 | SA_RS07560 | -
ORNDC: Ornithine Decarboxylase | H+ + Ornithine => CO2 + Putrescine | cytosol | 4.1.1.17 | SA_RS02530 | -
AGMT: Agmatinase | 2.14584e-17 C'-(3-Indolyl)-glycerol 3-phosphate [cytosol] + 0.744303 N-Acetyl-D-glucosamine 1-phosphate [cytosol] + L-Arginine [cytosol] + 167.077 ATP C10H12N5O13P3 [cytosol] + 31.2293 DUDP C9H11N2O11P2 [cytosol] + 7.64498 D-Fructose 6-phosphate [cytosol] + 7.64498 Glyceraldehyde 3-phosphate [cytosol] + 0.0781578 GTP C10H12N5O14P3 [cytosol] + 5.00357 H2O [cytosol] + 387.145 H+ [cytosol] + 0.708333 5-Phospho-alpha-D-ribose 1-diphosphate [cytosol] + 2.14584e-17 L-Serine [cytosol] + 3.55271e-15 Succinyl-CoA [cytosol] + 0.00366589 L-Threonine [extracellular space] + 24.1142 Uracil [extracellular space] + 194.388 Uridine [cytosol] + 0.744303 UTP C9H11N2O15P3 [cytosol] + 604.188 L-Valine [cytosol] + 70903 Xanthine [cytosol] => 167.077 ADP C10H12N5O10P2 [cytosol] + 1.00711 CO2 [cytosol] + 3.55271e-15 CoA [cytosol] + 31.2293 DUMP C9H11N2O8P [cytosol] + 7.64498 D-Erythrose 4-phosphate [cytosol] + 0.0781578 GDP C10H12N5O11P2 [cytosol] + 583.771 H+ [extracellular space] + 0.0142269 Ammonium [cytosol] + 3.99645 Phosphate [cytosol] + 1.45264 Diphosphate [cytosol] + Putrescine [cytosol] + 3.55271e-15 Succinate [cytosol] + 0.00366589 L-Threonine [cytosol] + 2.14584e-17 L-Tryptophan [cytosol] + 0.744303 UDP-N-acetyl-D-glucosamine [cytosol] + 1.74541e-12 UDP C9H11N2O12P2 [cytosol] + 194.388 UMP C9H11N2O9P [cytosol] + 24.1142 Uracil [cytosol] + 0.992887 Urea CH4N2O [cytosol] + 604.188 L-Valine [extracellular space] + 70902.3 Xanthine [extracellular space] + 0.708333 Xanthosine 5'-phosphate [cytosol] + 7.64498 D-Xylulose 5-phosphate [cytosol] | several | 3.5.3.11 | SA_RS11290 and SA_RS02530 and SA_RS06165 and SA_RS06170 and SA_RS06690 and SA_RS06845 and SA_RS06850 and SA_RS11370 and SA_RS07420 and SA_RS05925 and SA2088 and SA_RS11965 and SA_RS11970 and SA_RS11975 and SA_RS11980 and SA_RS11985 and SA_RS11990 and SA_RS06240 and SA_RS08115 and SA_RS08115 and SA_RS07035 and SA_RS02140 and SA_RS02140 and SA_RS02135 | -
ARGSL: Argininosuccinate lyase | 1.44329e-14 C'-(3-Indolyl)-glycerol 3-phosphate [cytosol] + 2.42911 N-Acetyl-D-glucosamine 1-phosphate [cytosol] + L-Aspartate [cytosol] + 10.5575 ATP C10H12N5O13P3 [cytosol] + L-Citrulline [cytosol] + 33.3045 DUDP C9H11N2O11P2 [cytosol] + 11.3425 D-Fructose 6-phosphate [cytosol] + 11.3425 Glyceraldehyde 3-phosphate [cytosol] + 1.07252 GTP C10H12N5O14P3 [cytosol] + 1.31685 H2O [cytosol] + 2.22045e-15 5-Phospho-alpha-D-ribose 1-diphosphate [cytosol] + 1.44329e-14 L-Serine [cytosol] + 1.24345e-14 Succinyl-CoA [cytosol] + 0.000465667 L-Threonine [extracellular space] + 8.23374 Uracil [extracellular space] + 0.140285 Urea CH4N2O [cytosol] + 41.4053 Uridine [cytosol] + 2.42911 UTP C9H11N2O15P3 [cytosol] + 16.59 L-Valine [cytosol] + 4.36671 Xanthine [cytosol] <=> 9.55748 ADP C10H12N5O10P2 [cytosol] + AMP C10H12N5O7P [cytosol] + L-Arginine [cytosol] + 0.140285 CO2 [cytosol] + 1.24345e-14 CoA [cytosol] + 33.3045 DUMP C9H11N2O8P [cytosol] + 11.3425 D-Erythrose 4-phosphate [cytosol] + Fumarate [cytosol] + 1.07252 GDP C10H12N5O11P2 [cytosol] + 33.4708 H+ [cytosol] + 7.40147 H+ [extracellular space] + 0.28057 Ammonium [cytosol] + 1.17657 Phosphate [cytosol] + 3.42911 Diphosphate [cytosol] + 1.24345e-14 Succinate [cytosol] + 0.000465667 L-Threonine [cytosol] + 1.44329e-14 L-Tryptophan [cytosol] + 2.42911 UDP-N-acetyl-D-glucosamine [cytosol] + 1.35255 UDP C9H11N2O12P2 [cytosol] + 40.0528 UMP C9H11N2O9P [cytosol] + 8.23374 Uracil [cytosol] + 16.59 L-Valine [extracellular space] + 4.36671 Xanthine [extracellular space] + 2.22045e-15 Xanthosine 5'-phosphate [cytosol] + 11.3425 D-Xylulose 5-phosphate [cytosol] | several | 4.3.2.1 | SA_RS04670 and SA_RS04675 and SA_RS06165 and SA_RS06170 and SA_RS06690 and SA_RS06845 and SA_RS06850 and SA_RS11370 and SA_RS07420 and SA_RS05925 and SA2088 and SA_RS11965 and SA_RS11970 and SA_RS11975 and SA_RS11980 and SA_RS11985 and SA_RS11990 and SA_RS06240 and SA_RS08115 and SA_RS08115 and SA_RS07035 and SA_RS02140 and SA_RS02140 and SA_RS02135 | -
CBPS: Carbamoyl-phosphate synthase (glutamine-hydrolysing) | 3.45164e-14 C'-(3-Indolyl)-glycerol 3-phosphate [cytosol] + 0.436606 N-Acetyl-D-glucosamine 1-phosphate [cytosol] + 19.6569 ATP C10H12N5O13P3 [cytosol] + 6.31102 DUDP C9H11N2O11P2 [cytosol] + 13.0799 D-Fructose 6-phosphate [cytosol] + 13.0799 Glyceraldehyde 3-phosphate [cytosol] + L-Glutamine [cytosol] + 0.859429 GTP C10H12N5O14P3 [cytosol] + 2.44821 H2O [cytosol] + 21.571 H+ [extracellular space] + Bicarbonate [cytosol] + 2.09722 5-Phospho-alpha-D-ribose 1-diphosphate [cytosol] + 3.45164e-14 L-Serine [cytosol] + 3.31291e-12 Succinyl-CoA [cytosol] + 0.990128 L-Threonine [extracellular space] + 19.5923 Uracil [extracellular space] + 0.0676635 Urea CH4N2O [cytosol] + 23.0874 Uridine [cytosol] + 0.436606 UTP C9H11N2O15P3 [cytosol] + 1.38055 L-Valine [extracellular space] + 1.10862 Xanthine [cytosol] + 0.988601 Xanthine [extracellular space] => 19.6569 ADP C10H12N5O10P2 [cytosol] + Carbamoyl phosphate [cytosol] + 0.0676635 CO2 [cytosol] + 3.31291e-12 CoA [cytosol] + 6.31102 DUMP C9H11N2O8P [cytosol] + 13.0799 D-Erythrose 4-phosphate [cytosol] + 0.859429 GDP C10H12N5O11P2 [cytosol] + L-Glutamate [cytosol] + 47.467 H+ [cytosol] + 0.135327 Ammonium [cytosol] + 2.38055 Phosphate [cytosol] + 2.53383 Diphosphate [cytosol] + 3.31291e-12 Succinate [cytosol] + 0.990128 L-Threonine [cytosol] + 3.45164e-14 L-Tryptophan [cytosol] + 0.436606 UDP-N-acetyl-D-glucosamine [cytosol] + 0.359418 UDP C9H11N2O12P2 [cytosol] + 22.728 UMP C9H11N2O9P [cytosol] + 19.5923 Uracil [cytosol] + 1.38055 L-Valine [cytosol] + 2.09722 Xanthosine 5'-phosphate [cytosol] + 13.0799 D-Xylulose 5-phosphate [cytosol] | several | 6.3.5.5 | SA_RS05940 and SA_RS05945 and SA_RS06165 and SA_RS06170 and SA_RS06690 and SA_RS06845 and SA_RS06850 and SA_RS11370 and SA_RS07420 and SA_RS05925 and SA2088 and SA_RS11965 and SA_RS11970 and SA_RS11975 and SA_RS11980 and SA_RS11985 and SA_RS11990 and SA_RS06240 and SA_RS08115 and SA_RS08115 and SA_RS07035 and SA_RS02140 and SA_RS02140 and SA_RS02135 | -

Genes: SA_RS11290, SA_RS02530, SA_RS06165, SA_RS06170, SA_RS06690, SA_RS06845, SA_RS06850, SA_RS11370, SA_RS07420, SA_RS05925, SA2088, SA_RS11965, SA_RS11970, SA_RS11975, SA_RS11980, SA_RS11985, SA_RS11990, SA_RS06240, SA_RS08115, SA_RS07035, SA_RS02140, SA_RS02135, SA_RS00720, SA_RS04670, SA_RS04675, SA_RS07560, SA_RS05940, SA_RS05945